. (ModelSEED/MicrobiomeNotebooks): Nitrogen metabolism
Organism: Parabacteroides sp. D13
3 reactions and 2 genes.
The model file names no subsystems; reactions are grouped by the subsystem or pathway that their identifiers have in BiGG, VMH, KEGG or MetaCyc, so a group may be only a fragment of its pathway.

1. carbonate hydro-lyase (carbon-dioxide-forming) (rxn00102_c0), EC 4.2.1.1
   H+ + H2CO3 ⇌ H2O + CO2  (cytosol)
   Genes: LOJHAC_06125

2. ammonia:NAD+ oxidoreductase (rxn00109_c0), EC 1.7.1.10, 1.7.99.1
   H2O + NAD + NH3 ⇌ NADH + 2 H+ + Hydroxylamine  (cytosol)
   Genes: LOJHAC_05865

3. carbamate hydro-lyase (rxn05064_c0), EC 3.5.1.110, 4.2.1.104
   2 H+ + Carbamate → CO2 + NH3  (cytosol)